A KEGG organism pathway
Organism: Streptococcus pneumoniae A026 (serotype 19F) (Prokaryotes > Bacteria > Bacilli > Streptococcus)
Projected from a reference pathway through KEGG orthologs, so not all of it need apply to this organism.

Reactions:
D-Ribose 5-phosphate + D-Glyceraldehyde 3-phosphate + L-Glutamine => Pyridoxal phosphate. D-Ribose 5-phosphate + D-Glyceraldehyde 3-phosphate + L-Glutamine <=> Pyridoxal phosphate + L-Glutamate + 3 H2O + Orthophosphate (R10089, EC 4.3.3.6). Catalysed by pyridoxal 5'-phosphate synthase pdxS subunit: T308_03710; pyridoxal 5'-phosphate synthase pdxT subunit: T308_03715.
O-Phospho-4-hydroxy-L-threonine => 4-Hydroxy-L-threonine. O-Phospho-4-hydroxy-L-threonine + H2O <=> 4-Hydroxy-L-threonine + Orthophosphate (R05086, EC 4.2.3.1). Catalysed by threonine synthase: T308_09795.
Pyridoxal => Pyridoxal phosphate. ATP + Pyridoxal <=> ADP + Pyridoxal phosphate (R00174, EC 2.7.1.35). Catalysed by pyridoxine kinase: T308_07265.
Pyridoxine => Pyridoxine phosphate. ATP + Pyridoxine <=> ADP + Pyridoxine phosphate (R01909, EC 2.7.1.35). Catalysed by pyridoxine kinase: T308_07265.
Pyridoxamine => Pyridoxamine phosphate. ATP + Pyridoxamine <=> ADP + Pyridoxamine phosphate (R02493, EC 2.7.1.35). Catalysed by pyridoxine kinase: T308_07265.

This pathway is Vitamin B6 metabolism - Streptococcus pneumoniae A026 (serotype 19F).
KEGG pathway spnn00750
Class: Metabolism > Metabolism of cofactors and vitamins

Modules complete in this genome:
Pyridoxal phosphate biosynthesis, R5P + glyceraldehyde-3P + glutamine => pyridoxal-P (M00916)
